Methane metabolism in Neorickettsia risticii (strain Illinois)
Subsystem of Path2Models BMID000000141670, a genome-scale metabolic model of Neorickettsia risticii (strain Illinois). It holds 10 reactions and 11 genes.
The model assigns no subsystems; reactions are grouped by the KEGG pathway of their KEGG reaction, so a group may be only a fragment of its pathway. Arrows are two-way because the pipeline did not curate directions.

1. D-fructose-1,6-bisphosphate D-glyceraldehyde-3-phosphate-lyase (glycerone-phosphate-forming), EC 4.1.2.13
   D-fructofuranose 1,6-bisphosphate(4-) ⇌ D-glyceraldehyde 3-phosphate + glycerone phosphate  (intracellular)
   Genes: NRI_0142

2. 2-phospho-D-glycerate hydro-lyase (phosphoenolpyruvate-forming), EC 4.2.1.11
   H2O + phosphoenolpyruvate ⇌ 2-phospho-D-glycerate  (intracellular)
   Genes: NRI_0707

3. 2-Phospho-D-glycerate 2,3-phosphomutase, EC 5.4.2.1, 5.4.2.4
   3-phospho-D-glycerate ⇌ 2-phospho-D-glycerate  (intracellular)
   Genes: NRI_0858

4. D-Fructose-1,6-bisphosphate 1-phosphohydrolase, EC 3.1.3.11
   H2O + D-fructofuranose 1,6-bisphosphate(4-) ⇌ beta-D-fructofuranose 6-phosphate(2-) + phosphate  (intracellular)
   Genes: NRI_0568

5. ATP:D-fructose-6-phosphate 1-phosphotransferase, EC 2.7.1.11
   H(+) + D-fructofuranose 1,6-bisphosphate(4-) + ADP ⇌ ATP + beta-D-fructofuranose 6-phosphate(2-)  (intracellular)
   Genes: NRI_0568

6. (S)-malate:NAD+ oxidoreductase, EC 1.1.1.299, 1.1.1.37, 1.1.1.38
   H(+) + NADH(2-) + oxaloacetate ⇌ NAD(+) + (S)-malate  (intracellular)
   Genes: NRI_0913

7. pyruvate:ferredoxin 2-oxidoreductase (CoA-acetylating), EC 1.2.7.-, 1.2.7.1
   H(+) + CO(2) + reduced ferredoxin + acetyl-CoA(4-) ⇌ CoA + oxidized ferredoxin + pyruvate  (intracellular)
   Genes: NRI_0438 or NRI_0648 or NRI_0720 or NRI_0768 or NRI_0910

8. 5,10-Methylenetetrahydrofolate:glycine hydroxymethyltransferase, EC 2.1.2.1
   (6R)-5,10-methylenetetrahydrofolate + H2O + glycine ⇌ L-serine + (6S)-5,6,7,8-tetrahydrofolate  (intracellular)
   Genes: NRI_0210

9. 5,10-methylenetetrahydromethanopterin:glycine hydroxymethyltransferase, EC 2.1.2.-, 2.1.2.1
   H2O + glycine + 5,10-methylenetetrahydromethanopterin(3-) ⇌ L-serine + 5,6,7,8-tetrahydromethanopterin(3-)  (intracellular)
   Genes: NRI_0210

10. L-Serine:glyoxylate aminotransferase, EC 2.6.1.45
   L-serine + glyoxylate ⇌ glycine + 3-hydroxypyruvate  (intracellular)
   Genes: NRI_0210

Genes: NRI_0142, NRI_0707, NRI_0858, NRI_0568, NRI_0913, NRI_0210, NRI_0438, NRI_0648, NRI_0720, NRI_0768, NRI_0910